Lipoic acid metabolism in Mycobacterium sp. (strain KMS)
Subsystem of Path2Models BMID000000141926, a genome-scale metabolic model of Mycobacterium sp. (strain KMS). It holds 4 reactions and 2 genes.
The model assigns no subsystems; reactions are grouped by the KEGG pathway of their KEGG reaction, so a group may be only a fragment of its pathway. Arrows are two-way because the pipeline did not curate directions.

1. protein N6-(octanoyl)lysine:sulfur sulfurtransferase, EC 2.8.1.8
   2 5'-deoxyadenosine + 2 L-methionine zwitterion + a [lipoyl-carrier protein] N6-lipoyl-L-lysine <-> 2 S-adenosyl-L-methionine + Protein N6-(octanoyl)lysine + 2 a sulfur acceptor  (intracellular)
   Genes: Mkms_3378

2. octanoyl-[acp]:protein N6-octanoyltransferase, EC 2.3.1.181
   apoprotein + octanoyl-[acyl-carrier protein] <-> Protein N6-(octanoyl)lysine + holo-[acyl-carrier protein]  (intracellular)
   Genes: Mkms_3377

3. lipoyl-[acp]:protein N6-lipoyltransferase, EC 2.3.1.181
   holo-[acyl-carrier protein] + a [lipoyl-carrier protein] N6-lipoyl-L-lysine <-> Lipoyl-[acp] + apoprotein  (intracellular)
   Genes: Mkms_3377

4. octanoyl-[acp]:sulfur sulfurtransferase, EC 2.8.1.8
   2 5'-deoxyadenosine + 2 L-methionine zwitterion + Lipoyl-[acp] <-> 2 S-adenosyl-L-methionine + 2 a sulfur acceptor + octanoyl-[acyl-carrier protein]  (intracellular)
   Genes: Mkms_3378